Leukotriene metabolism in Homo sapiens (part 2 of 2)
Subsystem of blankName (saracardoso/Metabolic_Models), a genome-scale metabolic model of Homo sapiens. It holds 169 reactions and 205 genes.

85. MAR01160, EC 6.2.1.3
   5-oxo-12(R)-hydroxy-eicosa-(8E,10E,14Z)-trienoyl-CoA + AMP + PPi -> 6,7-dihydro-5-oxo-LTB4 + ATP + CoA  (peroxisome)
   Genes: ACSL4 or ACSBG1 or ACSL3 or ACSBG2 or SLC27A2 or ACSL1 or ACSL6 or ACSL5 or MEIKIN
   Evidence: PMID 9784915 Closed in the default model.

86. MAR01161, EC 1.3.3.6
   5-oxo-12(R)-hydroxy-eicosa-(8E,10E,14Z)-trienoyl-CoA + O2 -> 5-oxo-12(R)-hydroxy-eicosa-(2E,8E,10E,14Z)-tetraenoyl-CoA + H2O2  (mitochondria)
   Genes: ACOX3 or ACOX1
   Evidence: PMID 7649996

87. MAR01163, EC 4.2.1.17
   5-oxo-12(R)-hydroxy-eicosa-(2E,8E,10E,14Z)-tetraenoyl-CoA + H2O -> 3(S),12(R)-dihydroxy-5-oxo-eicosa-(8E,10E,14Z)-trienoyl-CoA  (mitochondria)
   Genes: HADHA and EHHADH and ECHS1
   Evidence: PMID 7649996

88. MAR01165, EC 1.1.1.35, 1.1.1.211
   3(S),12(R)-dihydroxy-5-oxo-eicosa-(8E,10E,14Z)-trienoyl-CoA + NAD+ -> 3,5-dioxo-12(R)-hydroxy-eicosa-(8E,10E,14Z)-trienoyl-CoA + H+ + NADH  (mitochondria)
   Genes: HSD17B10 and HADHA and HADH
   Evidence: PMID 7649996

89. MAR01167, EC 2.3.1.16, 1.1.1.211
   3,5-dioxo-12(R)-hydroxy-eicosa-(8E,10E,14Z)-trienoyl-CoA + CoA -> 3-oxo-10(R)-hydroxy-octadeca-(6E,8E,12Z)-trienoyl-CoA + acetyl-CoA  (mitochondria)
   Genes: HADHA and HADHB and ACAA2
   Evidence: PMID 7649996

90. MAR01170, EC 3.1.2.2
   3-oxo-10(R)-hydroxy-octadeca-(6E,8E,12Z)-trienoyl-CoA + H2O -> 3-oxo-10(R)-hydroxy-octadeca-(6E,8E,12Z)-trienoate + CoA + H+  (mitochondria)
   Genes: ACOT7 or ACOT2 or BAAT or ACOT4 or ACOT1 or ACOT6
   Evidence: PMID 11673457

91. MAR01162, EC 1.3.3.6
   5-oxo-12(R)-hydroxy-eicosa-(8E,10E,14Z)-trienoyl-CoA + O2 -> 5-oxo-12(R)-hydroxy-eicosa-(2E,8E,10E,14Z)-tetraenoyl-CoA + H2O2  (peroxisome)
   Genes: ACOX3 or ACOX1
   Evidence: PMID 7649996

92. MAR01164, EC 4.2.1.17
   5-oxo-12(R)-hydroxy-eicosa-(2E,8E,10E,14Z)-tetraenoyl-CoA + H2O -> 3(S),12(R)-dihydroxy-5-oxo-eicosa-(8E,10E,14Z)-trienoyl-CoA  (peroxisome)
   Genes: HADHA and EHHADH and ECI1 and ECI2
   Evidence: PMID 7649996

93. MAR01166, EC 1.1.1.35, 1.1.1.211
   3(S),12(R)-dihydroxy-5-oxo-eicosa-(8E,10E,14Z)-trienoyl-CoA + NAD+ -> 3,5-dioxo-12(R)-hydroxy-eicosa-(8E,10E,14Z)-trienoyl-CoA + H+ + NADH  (peroxisome)
   Genes: ACAA1 and EHHADH and HSD17B4
   Evidence: PMID 7649996

94. MAR01168, EC 2.3.1.16
   3,5-dioxo-12(R)-hydroxy-eicosa-(8E,10E,14Z)-trienoyl-CoA + CoA -> 3-oxo-10(R)-hydroxy-octadeca-(6E,8E,12Z)-trienoyl-CoA + acetyl-CoA  (peroxisome)
   Genes: ACAA1 and MYO5B
   Evidence: PMID 7649996

95. MAR01171, EC 3.1.2.2
   3-oxo-10(R)-hydroxy-octadeca-(6E,8E,12Z)-trienoyl-CoA + H2O -> 3-oxo-10(R)-hydroxy-octadeca-(6E,8E,12Z)-trienoate + CoA + H+  (peroxisome)
   Genes: ACOT7 or ACOT2 or BAAT or ACOT4 or ACOT1 or ACOT6
   Evidence: PMID 11673457

96. MAR01186
   5-oxo-(6E)-12-epi-LTB4 <-> 5-oxo-12-HETE  (cytosol)
   Evidence: PMID 1326548, 7929234

97. MAR01190, EC 1.1.1.184
   5-oxo-(6E)-12-epi-LTB4 + H+ + NADPH <-> 6-trans-12-epi-LTB4 + NADP+  (cytosol)
   Genes: DHRS4 or CBR1 or CBR3
   Evidence: PMID 9694844

98. MAR01191, EC 1.1.1.184
   5-oxo-(6E)-12-epi-LTB4 + H+ + NADPH <-> 6-trans-12-epi-LTB4 + NADP+  (mitochondria)
   Genes: DHRS4 or CBR1 or CBR3
   Evidence: PMID 9694844

99. MAR01192, EC 1.1.1.184
   5-oxo-(6E)-12-epi-LTB4 + H+ + NADPH <-> 6-trans-12-epi-LTB4 + NADP+  (peroxisome)
   Genes: DHRS4 or CBR1 or CBR3
   Evidence: PMID 9694844

100. MAR01193, EC 1.14.14.1
   5-oxo-(6E)-12-epi-LTB4 + H+ + NADPH <-> 6,7-dihydro-5-oxo-12-epi-LTB4 + NADP+  (cytosol)
   Genes: CYP3A43 or CYP2D6 or CYP3A5 or CYP2C18 or CYP2E1 or CYP2J2 or CYP19A1 or CYP1B1 or CYP2C9 or CYP2C8 or CYP1A1 or CYP1A2 or CYP4B1 or CYP2U1 or CYP3A4 or CYP3A7 or CYP2C19 or CYP2S1 or CYP4F11 or CYP4Z1 or CYP4F12 or CYP4X1 or CYP4F8 or CYP2B6 or CYP2F1 or CYP2A13 or CYP2A7 or CYP2A6 or CYP3A7-CYP3A51P
   Evidence: PMID 9694844

101. MAR01197
   6,7-dihydro-12-epi-LTB4 + NADP+ <-> 6,7-dihydro-5-oxo-12-epi-LTB4 + H+ + NADPH  (cytosol)

102. MAR01200, EC 6.2.1.3
   5-oxo-12(S)-hydroxy-eicosa-(8E,10E,14Z)-trienoyl-CoA + AMP + PPi <-> 6,7-dihydro-5-oxo-12-epi-LTB4 + ATP + CoA  (cytosol)
   Genes: ACSL4 or ACSBG1 or ACSL3 or ACSBG2 or SLC27A2 or ACSL1 or ACSL6 or ACSL5 or MEIKIN
   Evidence: PMID 9784915

103. MAR01194, EC 1.14.14.1
   5-oxo-(6E)-12-epi-LTB4 + H+ + NADPH <-> 6,7-dihydro-5-oxo-12-epi-LTB4 + NADP+  (mitochondria)
   Genes: CYP3A43 or CYP2D6 or CYP3A5 or CYP2C18 or CYP2E1 or CYP2J2 or CYP19A1 or CYP1B1 or CYP2C9 or CYP2C8 or CYP1A1 or CYP1A2 or CYP4B1 or CYP2U1 or CYP3A4 or CYP3A7 or CYP2C19 or CYP2S1 or CYP4F11 or CYP4Z1 or CYP4F12 or CYP4X1 or CYP4F8 or CYP2B6 or CYP2F1 or CYP2A13 or CYP2A7 or CYP2A6 or CYP3A7-CYP3A51P
   Evidence: PMID 9694844

104. MAR01198
   6,7-dihydro-12-epi-LTB4 + NADP+ <-> 6,7-dihydro-5-oxo-12-epi-LTB4 + H+ + NADPH  (mitochondria)

105. MAR01201, EC 6.2.1.3
   5-oxo-12(S)-hydroxy-eicosa-(8E,10E,14Z)-trienoyl-CoA + AMP + PPi <-> 6,7-dihydro-5-oxo-12-epi-LTB4 + ATP + CoA  (mitochondria)
   Genes: ACSL4 or ACSBG1 or ACSL3 or ACSBG2 or SLC27A2 or ACSL1 or ACSL6 or ACSL5 or MEIKIN
   Evidence: PMID 9784915

106. MAR01195, EC 1.14.14.1
   5-oxo-(6E)-12-epi-LTB4 + H+ + NADPH <-> 6,7-dihydro-5-oxo-12-epi-LTB4 + NADP+  (endoplasmic reticulum)
   Genes: CYP3A43 or CYP2D6 or CYP3A5 or CYP2C18 or CYP2E1 or CYP2J2 or CYP19A1 or CYP1B1 or CYP2C9 or CYP2C8 or CYP1A1 or CYP1A2 or CYP4B1 or CYP2U1 or CYP3A4 or CYP3A7 or CYP2C19 or CYP2S1 or CYP4F11 or CYP4Z1 or CYP4F12 or CYP4X1 or CYP4F8 or CYP2B6 or CYP2F1 or CYP2A13 or CYP2A7 or CYP2A6 or CYP3A7-CYP3A51P
   Evidence: PMID 9694844

107. MAR01202, EC 6.2.1.3
   5-oxo-12(S)-hydroxy-eicosa-(8E,10E,14Z)-trienoyl-CoA + AMP + PPi <-> 6,7-dihydro-5-oxo-12-epi-LTB4 + ATP + CoA  (endoplasmic reticulum)
   Genes: ACSL4 or ACSBG1 or ACSL3 or ACSBG2 or SLC27A2 or ACSL1 or ACSL6 or ACSL5 or MEIKIN
   Evidence: PMID 9784915

108. MAR01196, EC 1.14.14.1
   5-oxo-(6E)-12-epi-LTB4 + H+ + NADPH <-> 6,7-dihydro-5-oxo-12-epi-LTB4 + NADP+  (peroxisome)
   Genes: CYP3A43 or CYP2D6 or CYP3A5 or CYP2C18 or CYP2E1 or CYP2J2 or CYP19A1 or CYP1B1 or CYP2C9 or CYP2C8 or CYP1A1 or CYP1A2 or CYP4B1 or CYP2U1 or CYP3A4 or CYP3A7 or CYP2C19 or CYP2S1 or CYP4F11 or CYP4Z1 or CYP4F12 or CYP4X1 or CYP4F8 or CYP2B6 or CYP2F1 or CYP2A13 or CYP2A7 or CYP2A6 or CYP3A7-CYP3A51P
   Evidence: PMID 9694844

109. MAR01199
   6,7-dihydro-12-epi-LTB4 + NADP+ <-> 6,7-dihydro-5-oxo-12-epi-LTB4 + H+ + NADPH  (peroxisome)

110. MAR01203, EC 6.2.1.3
   5-oxo-12(S)-hydroxy-eicosa-(8E,10E,14Z)-trienoyl-CoA + AMP + PPi <-> 6,7-dihydro-5-oxo-12-epi-LTB4 + ATP + CoA  (peroxisome)
   Genes: ACSL4 or ACSBG1 or ACSL3 or ACSBG2 or SLC27A2 or ACSL1 or ACSL6 or ACSL5 or MEIKIN
   Evidence: PMID 9784915

111. MAR01204, EC 1.3.3.6
   5-oxo-12(S)-hydroxy-eicosa-(8E,10E,14Z)-trienoyl-CoA + O2 -> 5-oxo-12(S)-hydroxy-eicosa-(2E,8E,10E,14Z)-tetraenoyl-CoA + H2O2  (mitochondria)
   Genes: ACOX3 or ACOX1
   Evidence: PMID 7649996

112. MAR01206, EC 4.2.1.17
   5-oxo-12(S)-hydroxy-eicosa-(2E,8E,10E,14Z)-tetraenoyl-CoA + H2O -> 3(S),12(S)-dihydroxy-5-oxo-eicosa-(8E,10E,14Z)-trienoyl-CoA  (mitochondria)
   Genes: HADHA and EHHADH and ECHS1
   Evidence: PMID 7649996

113. MAR01208, EC 1.1.1.35, 1.1.1.211
   3(S),12(S)-dihydroxy-5-oxo-eicosa-(8E,10E,14Z)-trienoyl-CoA + NAD+ -> 3,5-dioxo-12(S)-hydroxy-eicosa-(8E,10E,14Z)-trienoyl-CoA + H+ + NADH  (mitochondria)
   Genes: HSD17B10 and HADHA and HADH
   Evidence: PMID 7649996

114. MAR01210, EC 2.3.1.16, 1.1.1.211
   3,5-dioxo-12(S)-hydroxy-eicosa-(8E,10E,14Z)-trienoyl-CoA + CoA -> 3-oxo-10(S)-hydroxy-octadeca-(6E,8E,12Z)-trienoyl-CoA + acetyl-CoA  (mitochondria)
   Genes: HADHA and HADHB and ACAA2
   Evidence: PMID 7649996

115. MAR01212, EC 3.1.2.2
   3-oxo-10(S)-hydroxy-octadeca-(6E,8E,12Z)-trienoyl-CoA + H2O -> 3-oxo-10(S)-hydroxy-octadeca-(6E,8E,12Z)-trienoate + CoA + H+  (mitochondria)
   Genes: ACOT7 or ACOT2 or BAAT or ACOT4 or ACOT1 or ACOT6
   Evidence: PMID 11673457

116. MAR01205, EC 1.3.3.6
   5-oxo-12(S)-hydroxy-eicosa-(8E,10E,14Z)-trienoyl-CoA + O2 -> 5-oxo-12(S)-hydroxy-eicosa-(2E,8E,10E,14Z)-tetraenoyl-CoA + H2O2  (peroxisome)
   Genes: ACOX3 or ACOX1
   Evidence: PMID 7649996

117. MAR01207, EC 4.2.1.17
   5-oxo-12(S)-hydroxy-eicosa-(2E,8E,10E,14Z)-tetraenoyl-CoA + H2O -> 3(S),12(S)-dihydroxy-5-oxo-eicosa-(8E,10E,14Z)-trienoyl-CoA  (peroxisome)
   Genes: HADHA and EHHADH and ECI1 and ECI2
   Evidence: PMID 7649996

118. MAR01209, EC 1.1.1.35, 1.1.1.211
   3(S),12(S)-dihydroxy-5-oxo-eicosa-(8E,10E,14Z)-trienoyl-CoA + NAD+ -> 3,5-dioxo-12(S)-hydroxy-eicosa-(8E,10E,14Z)-trienoyl-CoA + H+ + NADH  (peroxisome)
   Genes: ACAA1 and EHHADH and HSD17B4
   Evidence: PMID 7649996

119. MAR01211, EC 2.3.1.16
   3,5-dioxo-12(S)-hydroxy-eicosa-(8E,10E,14Z)-trienoyl-CoA + CoA -> 3-oxo-10(S)-hydroxy-octadeca-(6E,8E,12Z)-trienoyl-CoA + acetyl-CoA  (peroxisome)
   Genes: ACAA1 and MYO5B
   Evidence: PMID 7649996

120. MAR01213, EC 3.1.2.2
   3-oxo-10(S)-hydroxy-octadeca-(6E,8E,12Z)-trienoyl-CoA + H2O -> 3-oxo-10(S)-hydroxy-octadeca-(6E,8E,12Z)-trienoate + CoA + H+  (peroxisome)
   Genes: ACOT7 or ACOT2 or BAAT or ACOT4 or ACOT1 or ACOT6
   Evidence: PMID 11673457

121. MAR01245, EC 1.1.1.184
   20-COOH-10,11-dihydro-LTB4 + NADP+ -> 20-COOH-LTB4 + H+ + NADPH  (mitochondria)
   Genes: DHRS4 or CBR1 or CBR3
   Evidence: PMID 9862787, 8847485

122. MAR01133, EC 1.2.1.3
   20-COOH-LTB4 + 2 H+ + NADH -> 20-oxo-LTB4 + H2O + NAD+  (mitochondria)
   Genes: ALDH3A2 or ALDH2 or ALDH1B1 or ALDH9A1 or ALDH7A1
   Evidence: PMID 9799565, 9862787, 11368003 Closed in the default model.

123. MAR01247
   20-COOH-LTB4 + CoA + FAD + H2O + NAD+ -> 18-COOH-LTB4 + acetyl-CoA + FADH2 + H+ + NADH  (mitochondria)

124. MAR01249, EC 6.2.1.3
   20-COOH-LTB4 + ATP + CoA <-> 20-CoA-20-oxo-LTB4 + AMP + PPi  (mitochondria)
   Genes: ACSL4 or ACSBG1 or ACSL3 or ACSBG2 or SLC27A2 or ACSL1 or ACSL6 or ACSL5 or MEIKIN
   Evidence: PMID 9784915

125. MAR01253, EC 1.3.3.6
   20-CoA-20-oxo-LTB4 + O2 -> (18E)-20-oxo-20-CoA-LTB4 + H2O2  (mitochondria)
   Genes: ACOX3 or ACOX1
   Evidence: PMID 12054595

126. MAR01255, EC 4.2.1.17
   (18E)-20-oxo-20-CoA-LTB4 + H2O -> 20-CoA-20-oxo-18r-hydroxy-LTB4  (mitochondria)
   Genes: HADHA and EHHADH and ECHS1
   Evidence: PMID 12054595

127. MAR01257, EC 1.1.1.35, 1.1.1.211
   20-CoA-20-oxo-18r-hydroxy-LTB4 + NAD+ -> 18,20-dioxo-20-CoA-LTB4 + H+ + NADH  (mitochondria)
   Genes: HSD17B10 and HADHA and HADH
   Evidence: PMID 12054595

128. MAR01259, EC 2.3.1.16, 1.1.1.211
   18,20-dioxo-20-CoA-LTB4 + CoA -> 18-CoA-18-oxo-dinor-LTB4 + acetyl-CoA  (mitochondria)
   Genes: HADHA and HADHB and ACAA2
   Evidence: PMID 12054595

129. MAR01261, EC 3.1.2.2
   18-CoA-18-oxo-dinor-LTB4 + H2O -> CoA + H+ + omega-carboxy-trinor-LTB4  (mitochondria)
   Genes: ACOT7 or ACOT2 or BAAT or ACOT4 or ACOT1 or ACOT6
   Evidence: PMID 11673457

130. MAR01246, EC 1.1.1.184
   20-COOH-10,11-dihydro-LTB4 + NADP+ -> 20-COOH-LTB4 + H+ + NADPH  (peroxisome)
   Genes: DHRS4 or CBR1 or CBR3
   Evidence: PMID 9862787, 8847485

131. MAR01251, EC 6.2.1.3
   20-COOH-LTB4 + ATP + CoA <-> 20-CoA-20-oxo-LTB4 + AMP + PPi  (peroxisome)
   Genes: ACSL4 or ACSBG1 or ACSL3 or ACSBG2 or SLC27A2 or ACSL1 or ACSL6 or ACSL5 or MEIKIN
   Evidence: PMID 9784915

132. MAR01254, EC 1.3.3.6
   20-CoA-20-oxo-LTB4 + O2 -> (18E)-20-oxo-20-CoA-LTB4 + H2O2  (peroxisome)
   Genes: ACOX3 or ACOX1
   Evidence: PMID 12054595

133. MAR01256, EC 4.2.1.17
   (18E)-20-oxo-20-CoA-LTB4 + H2O -> 20-CoA-20-oxo-18r-hydroxy-LTB4  (peroxisome)
   Genes: HADHA and EHHADH and ECI1 and ECI2
   Evidence: PMID 12054595

134. MAR01258, EC 1.1.1.35, 1.1.1.211
   20-CoA-20-oxo-18r-hydroxy-LTB4 + NAD+ -> 18,20-dioxo-20-CoA-LTB4 + H+ + NADH  (peroxisome)
   Genes: ACAA1 and EHHADH and HSD17B4
   Evidence: PMID 12054595

135. MAR01260, EC 2.3.1.16
   18,20-dioxo-20-CoA-LTB4 + CoA -> 18-CoA-18-oxo-dinor-LTB4 + acetyl-CoA  (peroxisome)
   Genes: ACAA1 and MYO5B
   Evidence: PMID 12054595

136. MAR01262, EC 3.1.2.2
   18-CoA-18-oxo-dinor-LTB4 + H2O -> CoA + H+ + omega-carboxy-trinor-LTB4  (peroxisome)
   Genes: ACOT7 or ACOT2 or BAAT or ACOT4 or ACOT1 or ACOT6
   Evidence: PMID 11673457

137. MAR01250, EC 6.2.1.3
   20-COOH-LTB4 + ATP + CoA -> 20-CoA-20-oxo-LTB4 + AMP + PPi  (endoplasmic reticulum)
   Genes: ACSL4 or ACSBG1 or ACSL3 or ACSBG2 or SLC27A2 or ACSL1 or ACSL6 or ACSL5 or MEIKIN
   Evidence: PMID 9784915 Closed in the default model.

138. MAR01265, EC 6.2.1.3
   10,11-dihydro-LTB4-CoA + AMP + PPi -> 10,11-dihydro-LTB4 + ATP + CoA  (endoplasmic reticulum)
   Genes: ACSL4 or ACSBG1 or ACSL3 or ACSBG2 or SLC27A2 or ACSL1 or ACSL6 or ACSL5 or MEIKIN
   Evidence: PMID 9784915 Closed in the default model.

139. MAR01235, EC 1.14.13.30
   10,11-dihydro-LTB4 + H+ + NADPH + O2 -> 20-OH-10,11-dihydro-LTB4 + H2O + NADP+  (endoplasmic reticulum)
   Genes: CYP4F11 or CYP4F22 or CYP4F2 or CYP4F8 or CYP4F3
   Evidence: PMID 9862787, 8244977 Closed in the default model.

140. MAR01237, EC 1.14.13.30
   20-OH-10,11-dihydro-LTB4 + H+ + NADPH + O2 -> 10,11-dihydro-20-dihydroxy-LTB4 + H2O + NADP+  (endoplasmic reticulum)
   Genes: CYP4F11 or CYP4F22 or CYP4F2 or CYP4F8 or CYP4F3
   Evidence: PMID 9862787, 8244977 Closed in the default model.

141. MAR01239, EC 1.14.13.30
   10,11-dihydro-20-dihydroxy-LTB4 + H+ + NADPH + O2 -> 10,11-dihydro-20-trihydroxy-LTB4 + H2O + NADP+  (endoplasmic reticulum)
   Genes: CYP4F11 or CYP4F22 or CYP4F2 or CYP4F8 or CYP4F3
   Evidence: PMID 9862787, 8244977 Closed in the default model.

142. MAR01270, EC 1.3.3.6
   10,11-dihydro-LTB4-CoA + O2 -> 5(S),12(R)-dihydroxy-eicosa-2,8-trans-6,14-cis-tetraenoyl-CoA + H2O2  (mitochondria)
   Genes: ACOX3 or ACOX1
   Evidence: PMID 11368003, 9862787

143. MAR01272, EC 4.2.1.17
   5(S),12(R)-dihydroxy-eicosa-2,8-trans-6,14-cis-tetraenoyl-CoA + H2O -> 3(S),5(S),12(R)-trihydroxy-eicosa-8-trans-6,14-cis-trienoyl-CoA  (mitochondria)
   Genes: HADHA and EHHADH and ECHS1
   Evidence: PMID 11368003, 9862787

144. MAR01274, EC 1.1.1.35, 1.1.1.211
   3(S),5(S),12(R)-trihydroxy-eicosa-8-trans-6,14-cis-trienoyl-CoA + NAD+ -> 3-oxo-5(S),12(R)-dihydroxy-eicosa-8-trans-6,14-cis-trienoyl-CoA + H+ + NADH  (mitochondria)
   Genes: HSD17B10 and HADHA and HADH
   Evidence: PMID 11368003, 9862787

145. MAR01276, EC 2.3.1.16, 1.1.1.211
   3-oxo-5(S),12(R)-dihydroxy-eicosa-8-trans-6,14-cis-trienoyl-CoA + CoA -> 3(S),10(R)-OH-octadeca-6-trans-4,12-cis-trienoyl-CoA + acetyl-CoA  (mitochondria)
   Genes: HADHA and HADHB and ACAA2
   Evidence: PMID 9862787, 11368003

146. MAR01278, EC 3.1.2.2
   3(S),10(R)-OH-octadeca-6-trans-4,12-cis-trienoyl-CoA + H2O -> 3(S),10(R)-OH-octadeca-6-trans-4,12-cis-trienoate + CoA + H+  (mitochondria)
   Genes: ACOT7 or ACOT2 or BAAT or ACOT4 or ACOT1 or ACOT6
   Evidence: PMID 11673457

147. MAR01271, EC 1.3.3.6
   10,11-dihydro-LTB4-CoA + O2 -> 5(S),12(R)-dihydroxy-eicosa-2,8-trans-6,14-cis-tetraenoyl-CoA + H2O2  (peroxisome)
   Genes: ACOX3 or ACOX1
   Evidence: PMID 11368003, 9862787

148. MAR01273, EC 4.2.1.17
   5(S),12(R)-dihydroxy-eicosa-2,8-trans-6,14-cis-tetraenoyl-CoA + H2O -> 3(S),5(S),12(R)-trihydroxy-eicosa-8-trans-6,14-cis-trienoyl-CoA  (peroxisome)
   Genes: HADHA and EHHADH and ECI1 and ECI2
   Evidence: PMID 11368003, 9862787

149. MAR01275, EC 1.1.1.35, 1.1.1.211
   3(S),5(S),12(R)-trihydroxy-eicosa-8-trans-6,14-cis-trienoyl-CoA + NAD+ -> 3-oxo-5(S),12(R)-dihydroxy-eicosa-8-trans-6,14-cis-trienoyl-CoA + H+ + NADH  (peroxisome)
   Genes: ACAA1 and EHHADH and HSD17B4
   Evidence: PMID 11368003, 9862787

150. MAR01277, EC 2.3.1.16
   3-oxo-5(S),12(R)-dihydroxy-eicosa-8-trans-6,14-cis-trienoyl-CoA + CoA -> 3(S),10(R)-OH-octadeca-6-trans-4,12-cis-trienoyl-CoA + acetyl-CoA  (peroxisome)
   Genes: ACAA1 and MYO5B
   Evidence: PMID 9862787, 11368003

151. MAR01279, EC 3.1.2.2
   3(S),10(R)-OH-octadeca-6-trans-4,12-cis-trienoyl-CoA + H2O -> 3(S),10(R)-OH-octadeca-6-trans-4,12-cis-trienoate + CoA + H+  (peroxisome)
   Genes: ACOT7 or ACOT2 or BAAT or ACOT4 or ACOT1 or ACOT6
   Evidence: PMID 11673457

152. MAR01285
   10,11-dihydro-12-epi-LTB4 -> 10,11-dihydro-LTB4  (cytosol)
   Evidence: PMID 9862787, 8244977 Closed in the default model.

153. MAR01287, EC 1.14.13.34
   H+ + leukotriene E4 + NADPH + O2 -> 20-hydroxy-LTE4 + H2O + NADP+  (peroxisome)
   Evidence: PMID 12054595

154. MAR01288, EC 1.1.1.1
   20-hydroxy-LTE4 + NAD+ -> 20-oxo-LTE4 + H+ + NADH  (peroxisome)
   Genes: ADHFE1 or ADH6 or ADH1A or ADH7 or ADH1B or ADH5 or ADH4 or ADH1C
   Evidence: PMID 12054595

155. MAR01289, EC 1.2.1.3
   20-oxo-LTE4 + H2O + NAD+ -> 20-COOH-LTE4 + 2 H+ + NADH  (peroxisome)
   Genes: ALDH3A2 or ALDH2 or ALDH1B1 or ALDH9A1 or ALDH7A1
   Evidence: PMID 12054595

156. MAR01290, EC 6.2.1.3
   20-COOH-LTE4-CoA + AMP + PPi <-> 20-COOH-LTE4 + ATP + CoA  (peroxisome)
   Genes: ACSL4 or ACSBG1 or ACSL3 or ACSBG2 or SLC27A2 or ACSL1 or ACSL6 or ACSL5 or MEIKIN
   Evidence: PMID 9784915

157. MAR01291, EC 1.3.3.6
   20-COOH-LTE4-CoA + O2 -> (18E)-20-oxo-20-CoA-LTE4 + H2O2  (peroxisome)
   Genes: ACOX3 or ACOX1
   Evidence: PMID 12054595

158. MAR01292, EC 4.2.1.17
   (18E)-20-oxo-20-CoA-LTE4 + H2O -> 18(R)-hydroxy-20-oxo-20-CoA-LTE4  (peroxisome)
   Genes: HADHA and EHHADH and ECI1 and ECI2
   Evidence: PMID 12054595

159. MAR01293, EC 1.1.1.35, 1.1.1.211
   18(R)-hydroxy-20-oxo-20-CoA-LTE4 + NAD+ -> 20-COOH-18-oxo-LTE4-CoA + H+ + NADH  (peroxisome)
   Genes: ACAA1 and EHHADH and HSD17B4
   Evidence: PMID 12054595, 12054595

160. MAR01294, EC 2.3.1.16
   20-COOH-18-oxo-LTE4-CoA + CoA -> acetyl-CoA + omega-COOH-dinor-LTE4-CoA  (peroxisome)
   Genes: ACAA1 and MYO5B
   Evidence: PMID 12054595

161. MAR01295, EC 3.1.2.2
   18-COOH-LTE4 + CoA + H+ <-> H2O + omega-COOH-dinor-LTE4-CoA  (peroxisome)
   Genes: ACOT7 or ACOT2 or BAAT or ACOT4 or ACOT1 or ACOT6
   Evidence: PMID 11673457

162. MAR01296, EC 1.3.3.6
   O2 + omega-COOH-dinor-LTE4-CoA -> 18-COOH-(16E)-dinor-LTE5-CoA + H2O2  (peroxisome)
   Genes: ACAA1 or ACOX3 or ACOX1 or ACOX2
   Evidence: PMID 12054595

163. MAR01297, EC 1.3.1.34
   18-COOH-(15E)-dinor-LTE4-CoA + NADP+ <-> 18-COOH-(16E)-dinor-LTE5-CoA + H+ + NADPH  (peroxisome)
   Genes: DECR1 or DECR2
   Evidence: PMID 12054595

164. MAR01298, EC 5.3.3.8
   16e-18-oxo-18-CoA-dinor-LTE4 <-> 18-COOH-(15E)-dinor-LTE4-CoA  (peroxisome)
   Genes: HADHA and EHHADH and ECI1 and ECI2
   Evidence: PMID 12054595

165. MAR01299, EC 4.2.1.17
   16e-18-oxo-18-CoA-dinor-LTE4 + H2O -> 16(S)-hydroxy-18-oxo-18-CoA-LTE4  (peroxisome)
   Genes: HADHA and EHHADH and ECI1 and ECI2
   Evidence: PMID 12054595

166. MAR01300, EC 1.1.1.35, 1.1.1.211
   16(S)-hydroxy-18-oxo-18-CoA-LTE4 + NAD+ -> 16,18-oxo-18-CoA-dinor-LTE4 + H+ + NADH  (peroxisome)
   Genes: ACAA1 and EHHADH and HSD17B4
   Evidence: PMID 12054595, 12054595

167. MAR01301, EC 2.3.1.16
   16e-18-oxo-18-CoA-dinor-LTE4 + CoA + H2O -> acetyl-CoA + 5 H+ + omega-COOH-tetranor-LTE3-CoA  (peroxisome)
   Genes: ACAA1 and MYO5B

168. MAR01303, EC 1.3.3.6
   3 H+ + O2 + omega-COOH-tetranor-LTE3-CoA -> (13E)-tetranor-16-oxo-16-CoA-LTE4 + H2O2  (peroxisome)
   Genes: ACOX3 or ACOX1

169. MAR01304, EC 3.1.2.2
   (13E)-tetranor-16-oxo-16-CoA-LTE4 + H2O -> (13E)-tetranor-16-carboxy-LTE4 + CoA + H+  (peroxisome)
   Genes: ACOT7 or ACOT2 or BAAT or ACOT4 or ACOT1 or ACOT6
   Evidence: PMID 11673457